Porphyrin and chlorophyll metabolism in Gardnerella vaginalis ATCC 14019
Subsystem of KBase model GCF_000159155.2, a genome-scale metabolic model of Gardnerella vaginalis ATCC 14019. It holds 18 reactions and 4 genes.
The model file names no subsystems; reactions are grouped by the subsystem or pathway that their identifiers have in BiGG, VMH, KEGG or MetaCyc, so a group may be only a fragment of its pathway.

reaction | equation | compartment | EC | gene rule | PMID
L-Glutamate:tRNA(Glu) ligase (AMP-forming) | ATP + L-Glutamate + tRNA-Glu → PPi + AMP + H+ + L-Glutamyl-tRNA-Glu | cytosol | 6.1.1.17, 6.1.1.24 | HMPREF0421_21307 | -
Fe(II):oxygen oxidoreductase | O2 + 4 H+ + 4 Fe2+ ⇌ 2 H2O + 4 fe3 | cytosol | 1.16.3.1 | HMPREF0421_20160 | -
ATP:cobinamide Cobeta-adenosyltransferase | ATP + H+ + Cobinamide → Triphosphate + Adenosyl cobinamide | cytosol | 2.5.1.17 | - | -
Adenosyl cobinamide kinase | ATP + Adenosyl cobinamide → ADP + H+ + Adenosyl cobinamide phosphate | cytosol | 2.7.1.156 | - | -
Adenosyl cobinamide phosphate guanyltransferase | GTP + Adenosyl cobinamide phosphate → PPi + H+ + Adenosylcobinamide-GDP | cytosol | 2.7.7.62 | - | -
Adenosylcobalamin 5'-phosphate synthase | alpha-Ribazole + Adenosylcobinamide-GDP → H+ + GMP + Calomide | cytosol | 2.7.8.26 | - | -
5-aminolevulinate hydro-lyase (adding 5-aminolevulinate and cyclizing; porphobilinogen-forming) | 2 5-Aminolevulinate → 2 H2O + H+ + Porphobilinogen | cytosol | 4.2.1.24 | - | -
porphobilinogen:(4-[2-carboxyethyl]-3-[carboxymethyl]pyrrol-2-yl)methyltransferase (hydrolysing) | H2O + 4 Porphobilinogen → 4 NH3 + Hydroxymethylbilane | cytosol | 2.5.1.61, 4.3.1.8 | - | -
Hydroxymethylbilane hydro-lyase(cyclizing) | Hydroxymethylbilane → H2O + UroporphyrinogenIII | cytosol | 4.2.1.75 | - | -
Uroporphyrinogen-III carboxy-lyase | 4 H+ + UroporphyrinogenIII → 4 CO2 + CoproporphyrinogenIII | cytosol | 4.1.1.37 | - | -
Coproporphyrinogen:oxygen oxidoreductase(decarboxylating) | O2 + 2 H+ + CoproporphyrinogenIII ⇌ 2 H2O + 2 CO2 + ProtoporphyrinogenIX | cytosol | 1.3.3.3 | HMPREF0421_20889 and HMPREF0421_20888 | -
Protoporphyrinogen-IX:oxygen oxidoreductase | 3 O2 + 2 ProtoporphyrinogenIX → 6 H2O + 2 Protoporphyrin | cytosol | 1.3.3.4 | - | -
protoheme ferro-lyase (protoporphyrin-forming) | Protoporphyrin + Fe2+ → Heme + 2 H+ | cytosol | 4.99.1.1 | - | -
S-Adenosyl-L-methionine:uroporphyrin-III C-methyltransferase | 2 S-Adenosyl-L-methionine + UroporphyrinogenIII → 2 S-Adenosyl-homocysteine + H+ + Precorrin 2 | cytosol | 2.1.1.107 | - | -
S-Adenosyl-L-methionine:uroporphyrin-III C-methyltransferase | NAD + Precorrin 2 → NADH + 2 H+ + Sirohydrochlorin | cytosol | 1.3.1.76 | - | -
S-Adenosyl-L-methionine:uroporphyrin-III C-methyltransferase | Sirohydrochlorin + Fe2+ → 2 H+ + Siroheme | cytosol | 4.99.1.4 | - | -
Nicotinate-nucleotide:dimethylbenzimidazole phospho-D-ribosyltransferase | Nicotinate ribonucleotide + Dimethylbenzimidazole → H+ + Niacin + alpha-Ribazole 5'-phosphate | cytosol | 2.4.2.21 | - | -
alpha-ribazole 5-phosphate phosphatase | H2O + alpha-Ribazole 5'-phosphate → Phosphate + alpha-Ribazole | cytosol | 3.1.3.73 | - | -

Genes: HMPREF0421_21307, HMPREF0421_20889, HMPREF0421_20888, HMPREF0421_20160